Carbon fixation in photosynthetic organisms in Pseudomonas putida KT2440
Subsystem of RA1 (SystemsBioinformatics/pub-data), a genome-scale metabolic model of Pseudomonas putida KT2440. It holds 3 reactions and 3 genes.

reaction | equation | compartment | EC | gene rule | PMID
R01067: D-Fructose 6-phosphate:D-glyceraldehyde-3-phosphate glycolaldehyde transferase | D-Fructose 6-phosphate + D-Glyceraldehyde 3-phosphate ⇌ D-Xylulose 5-phosphate + D-Erythrose 4-phosphate | system | 2.2.1.1 | PP_4965 | -
R01829: sedoheptulose 1,7-bisphosphate D-glyceraldehyde-3-phosphate-lyase | Sedoheptulose 1,7-bisphosphate ⇌ Glycerone phosphate + D-Erythrose 4-phosphate | system | 4.1.2.13 | PP_4960 | -
R01845: Sedoheptulose 1,7-bisphosphate 1-phosphohydrolase | H2O + Sedoheptulose 1,7-bisphosphate ⇌ Orthophosphate + Sedoheptulose 7-phosphate | system | 3.1.3.11, 3.1.3.37 | PP_5040 | -

Genes: PP_4965, PP_4960, PP_5040